Transport, Outer Membrane in Megasphaera genomosp type 1 str 28L
Subsystem of EMBL GEMs Megasphaera genomosp type 1 str 28L, a genome-scale metabolic model of Megasphaera genomosp type 1 str 28L. It holds 10 reactions and 3 genes.
The model file names no subsystems; reactions are grouped by the subsystem or pathway that their identifiers have in BiGG, VMH, KEGG or MetaCyc, so a group may be only a fragment of its pathway.

- 2-Dehydro-D-gluconate [extracellular space] <=> 2-Dehydro-D-gluconate [periplasm]. Ketogluconate transport via diffusion  extracellular to periplasm, no gene assigned.
- 3-Methylbutanoic acid [extracellular space] <=> 3-Methylbutanoic acid [periplasm]. 3-methylbutanoic acid transport via diffusion (extracellular to periplasm), no gene assigned.
- 3-Oxoadipate [extracellular space] <=> 3-Oxoadipate [periplasm]. 3OXOADPt LPAREN ex RPAREN, no gene assigned.
- Butanol [extracellular space] <=> Butanol [periplasm]. Butanol transport via diffusion (extracellular to periplasm), no gene assigned.
- Fe-enterobactin [extracellular space] + H+ [periplasm] => H+ [cytosol] + Fe-enterobactin [periplasm]. Fe-enterobactin transport via ton system (extracellular), no gene assigned.
- KDO(2)-lipid IV(A) [periplasm] => KDO(2)-lipid IV(A) [extracellular space]. KDO(2)-lipid IV A transport via vector (periplasm to extracellular), no gene assigned.
- Novobiocin [extracellular space] <=> Novobiocin [periplasm]. Novobiocin transport via diffusion (extracellular to periplasm), spontaneous (no gene).
- H+ [periplasm] + Novobiocin [periplasm] => H+ [cytosol] + Novobiocin [extracellular space]. Novobiocin transport via TolC system, encoded by WP_009369721.1 and WP_009369882.1 and WP_009381518.1.
- Rifampin [extracellular space] <=> Rifampin [periplasm]. Rifampin transport via diffusion (extracellular to periplasm), spontaneous (no gene).
- H+ [periplasm] + Rifampin [periplasm] => H+ [cytosol] + Rifampin [extracellular space]. Rifampin transport via TolC system, encoded by WP_009369721.1 and WP_009369882.1 and WP_009381518.1.

Genes: WP_009369721.1, WP_009369882.1, WP_009381518.1